# Glyoxylate and dicarboxylate metabolism - Campylobacter jejuni subsp. jejuni 81116
KEGG pathway cju00630
Organism: Campylobacter jejuni subsp. jejuni 81116 (Prokaryotes > Bacteria > Campylobacterota > Campylobacter)
Derived from the reference map by orthology, which does not show that the pathway is active here.
Class: Metabolism > Carbohydrate metabolism

[Glyoxylate cycle (module M00012, partly present)]
(1) Acetyl-CoA + Oxaloacetate <=> Citrate. Citrate + CoA <=> Acetyl-CoA + H2O + Oxaloacetate (R00351, EC 2.3.3.1). Catalysed by citrate synthase: gltA (C8J_1580).
(2) Citrate <=> cis-Aconitate. Citrate <=> cis-Aconitate + H2O (R01325, EC 4.2.1.3). Catalysed by aconitate hydratase 2 / 2-methylisocitrate dehydratase: acnB (C8J_0782).
(3) cis-Aconitate <=> Isocitrate. Isocitrate <=> cis-Aconitate + H2O (R01900, EC 4.2.1.3). Catalysed by aconitate hydratase 2 / 2-methylisocitrate dehydratase: acnB.
(4) Isocitrate => Glyoxylate. Reaction R00479. No gene is listed for this step.
(5) Acetyl-CoA + Glyoxylate => (S)-Malate. Reaction R00472 or R00473 then R10612. No gene is listed for this step.
(6) (S)-Malate <=> Oxaloacetate. (S)-Malate + NAD+ <=> Oxaloacetate + NADH + H+ (R00342, EC 1.1.1.37). Catalysed by malate dehydrogenase: mdh (C8J_0493).

[Further reactions]
2-Phosphoglycolate => Glycolate. 2-Phosphoglycolate + H2O <=> Glycolate + Orthophosphate (R01334, EC 3.1.3.18). Catalysed by phosphoglycolate phosphatase: C8J_1382, C8J_1590, C8J_1176.
Glycolate + Oxygen <=> Glyoxylate + Hydrogen peroxide (R00475, EC 1.1.3.15). Catalysed by glycolate dehydrogenase FAD-linked subunit: glcD (C8J_1156); glycolate dehydrogenase iron-sulfur subunit: C8J_0928.
Hydrogen peroxide => Oxygen. 2 Hydrogen peroxide <=> Oxygen + 2 H2O (R00009, EC 1.11.1.6). Catalysed by catalase: katA (C8J_1303).
Glycine => L-Serine. 5,10-Methylenetetrahydrofolate + Glycine + H2O <=> Tetrahydrofolate + L-Serine (R00945, EC 2.1.2.1). Catalysed by glycine hydroxymethyltransferase: glyA (C8J_0377).
Formate <=> CO2. Formate + NAD+ <=> H+ + CO2 + NADH (R00519, EC 1.17.1.9). Catalysed by formate dehydrogenase major subunit: C8J_1414; formate dehydrogenase iron-sulfur subunit: fdhB (C8J_1413); formate dehydrogenase subunit gamma: fdhC (C8J_1412).
Glycolate => Glyoxylate. Glycolate + Acceptor <=> Glyoxylate + Reduced acceptor (R00476, EC 1.1.99.14). Catalysed by glycolate dehydrogenase FAD-linked subunit: glcD; glycolate dehydrogenase iron-sulfur subunit: C8J_0928.
L-Glutamate => L-Glutamine. ATP + L-Glutamate + Ammonia <=> ADP + Orthophosphate + L-Glutamine (R00253, EC 6.3.1.2). Catalysed by glutamine synthetase: glnA (C8J_0666).
Acetate => Acetyl-CoA. ATP + Acetate + CoA <=> AMP + Diphosphate + Acetyl-CoA (R00235, EC 6.2.1.1). Catalysed by acetyl-CoA synthetase: acs (C8J_1436).
N-Formylderivatives => Formate. 10-Formyltetrahydrofolate + H2O <=> Formate + Tetrahydrofolate (R00944, EC 3.5.1.10). Catalysed by formyltetrahydrofolate deformylase: purU (C8J_0741).

[Compounds on the reference map, across all species]
Oxygen; CO2; Ammonia; Pyruvate; Acetyl-CoA; L-Glutamate; 2-Oxoglutarate; Hydrogen peroxide; Acetate; Oxaloacetate; Glycine; Succinate; Glyoxylate; Formate; L-Glutamine; L-Serine; Succinyl-CoA; Propanoyl-CoA; Glycerone phosphate; Butanoyl-CoA; (S)-Malate; Citrate; Glycolate; Hydroxypyruvate; 3-Phospho-D-glycerate; Oxalate; D-Glycerate; Glycolaldehyde; Isocitrate; Oxalyl-CoA; Acetoacetyl-CoA; cis-Aconitate; meso-Tartaric acid; 2-Phospho-D-glycerate; (S)-Methylmalonyl-CoA; Formyl-CoA; Crotonoyl-CoA; Pentanoyl-CoA; (R,R)-Tartaric acid; Dihydroxyfumarate; 2-Phosphoglycolate; 4-Hydroxy-2-oxoglutarate; 2-Hydroxy-3-oxopropanoate; D-Ribulose 1,5-bisphosphate; (R)-Methylmalonyl-CoA; Ethylene glycol; Mesaconate; 3-Ethylmalate; 3-Oxalomalate; 3-Propylmalate; Formyl phosphate; 2-Hydroxy-3-oxoadipate; 2-Hydroxy-3-oxosuccinate; trans-2,3-Epoxysuccinate; (R)-3-Hydroxybutanoyl-CoA; L-threo-3-Methylaspartate; L-Malyl-CoA; L-erythro-3-Methylmalyl-CoA; 2-Methylfumaryl-CoA; N-Formylderivatives; (2S)-Ethylmalonyl-CoA; (2S)-Methylsuccinyl-CoA; (2R)-Ethylmalonyl-CoA; D-Ribulose 1-phosphate

[Related pathways]
Glycolysis / Gluconeogenesis; Citrate cycle (TCA cycle); Pentose phosphate pathway; Purine metabolism; Alanine, aspartate and glutamate metabolism; Glycine, serine and threonine metabolism; Pyruvate metabolism; Carbon fixation by Calvin cycle; Vitamin B6 metabolism; Nitrogen metabolism
